712888.0 (lanl/friendlyNets): Porphyrin and chlorophyll metabolism
Organism: Actinobaculum sp. oral taxon 183
15 reactions and 2 genes.
The model file names no subsystems; reactions are grouped by the subsystem or pathway that their identifiers have in BiGG, VMH, KEGG or MetaCyc, so a group may be only a fragment of its pathway.

- tRNA-Glu + ATP + L-Glutamate -> L-Glutamyl-tRNA-Glu + PPi + AMP + H+ in the cytosol. L-Glutamate:tRNA(Glu) ligase (AMP-forming) (EC 6.1.1.17, 6.1.1.24), encoded by ERH19428.1 or ERH19428.1.
- Protoporphyrin + Fe2+ <-> Heme + 2 H+ in the cytosol. protoheme ferro-lyase (protoporphyrin-forming) (EC 4.99.1.1), encoded by ERH17769.1.
- 2 5-Aminolevulinate -> 2 H2O + H+ + Porphobilinogen in the cytosol. 5-aminolevulinate hydro-lyase (adding 5-aminolevulinate and cyclizing; porphobilinogen-forming) (EC 4.2.1.24), no gene assigned.
- 4 Porphobilinogen + H2O -> Hydroxymethylbilane + 4 NH3 in the cytosol. porphobilinogen:(4-[2-carboxyethyl]-3-[carboxymethyl]pyrrol-2-yl)methyltransferase (hydrolysing) (EC 2.5.1.61, 4.3.1.8), no gene assigned.
- Hydroxymethylbilane -> UroporphyrinogenIII + H2O in the cytosol. Hydroxymethylbilane hydro-lyase(cyclizing) (EC 4.2.1.75), no gene assigned.
- 2 S-Adenosyl-L-methionine + UroporphyrinogenIII -> 2 S-Adenosyl-homocysteine + H+ + Precorrin 2 in the cytosol. S-Adenosyl-L-methionine:uroporphyrin-III C-methyltransferase (EC 2.1.1.107), no gene assigned.
- Precorrin 2 + NAD -> Sirohydrochlorin + NADH + 2 H+ in the cytosol. S-Adenosyl-L-methionine:uroporphyrin-III C-methyltransferase (EC 1.3.1.76), no gene assigned.
- Sirohydrochlorin + Fe2+ -> 2 H+ + Siroheme in the cytosol. S-Adenosyl-L-methionine:uroporphyrin-III C-methyltransferase (EC 4.99.1.4), no gene assigned.
- ATP + H+ + Cobinamide -> Triphosphate + Adenosyl cobinamide in the cytosol. ATP:cobinamide Cobeta-adenosyltransferase (EC 2.5.1.17), no gene assigned.
- Adenosyl cobinamide + ATP -> Adenosyl cobinamide phosphate + ADP + H+ in the cytosol. Adenosyl cobinamide kinase (EC 2.7.1.156), no gene assigned.
- GTP + Adenosyl cobinamide phosphate -> Adenosylcobinamide-GDP + PPi + H+ in the cytosol. Adenosyl cobinamide phosphate guanyltransferase (EC 2.7.7.62), no gene assigned.
- alpha-Ribazole + Adenosylcobinamide-GDP -> H+ + GMP + Calomide in the cytosol. Adenosylcobalamin 5'-phosphate synthase (EC 2.7.8.26), no gene assigned.
- Nicotinate ribonucleotide + Dimethylbenzimidazole -> H+ + Niacin + alpha-Ribazole 5'-phosphate in the cytosol. Nicotinate-nucleotide:dimethylbenzimidazole phospho-D-ribosyltransferase (EC 2.4.2.21), no gene assigned.
- alpha-Ribazole 5'-phosphate + H2O -> alpha-Ribazole + Phosphate in the cytosol. alpha-ribazole 5-phosphate phosphatase (EC 3.1.3.73), no gene assigned.
- NAD + 7(1)-Hydroxychlorophyll a -> NADH + H+ + Chlorophyll b in the cytosol. 7(1)-hydroxychlorophyll-a:NAD+ oxidoreductase (EC 1.1.1.294), no gene assigned.

Genes: ERH19428.1, ERH17769.1